One subsystem of SRR9222053.asm1 (Gibbons-Lab/2021_microbiome_course_data), a genome-scale metabolic model of an organism or community that the file does not name: 4 reactions and 2 genes.
The model file names no subsystems; reactions are grouped by the subsystem or pathway that their identifiers have in BiGG, VMH, KEGG or MetaCyc, so a group may be only a fragment of its pathway.

reaction | equation | compartment | EC | gene rule | PMID
Fatty acid  CoA ligase  hexadecanoate | ATP + CoA + Hexadecanoate (n-C16:0) => AMP + Palmitoyl-CoA (n-C16:0CoA) + Diphosphate | cytosol | 6.2.1.3 | k141_295_58 or k141_665_94 | -
Fatty acid  CoA ligase  hexadecenoate | ATP + CoA + Hexadecenoate (n-C16:1) => AMP + Hexadecenoyl-CoA (n-C16:1CoA) + Diphosphate | cytosol | - | k141_295_58 | -
Fatty acid  CoA ligase  octadecanoate | ATP + CoA + Octadecanoate (n-C18:0) => AMP + Diphosphate + Stearoyl-CoA (n-C18:0CoA) | cytosol | 6.2.1.3 | k141_295_58 | -
Fatty-acid--CoA ligase (octanoate) | ATP + CoA + Octanoate (n-C8:0) => AMP + Octanoyl-CoA (n-C8:0CoA) + Diphosphate | cytosol | 6.2.1.3 | k141_295_58 or k141_665_94 | -

Subsystem: Fatty acid activation